Reactions with no subsystem in Enterococcus faecalis B4674
Subsystem of AGORA2 Enterococcus faecalis B4674, a genome-scale metabolic model of Enterococcus faecalis B4674, version 2.01. It holds 11 reactions and 10 genes.

1. ATP synthase (four protons for one ATP), EC 3.6.3.14
   ADP [cytosol] + 4 proton [extracellular space] + hydrogenphosphate [cytosol] -> ATP [cytosol] + Water [cytosol] + 3 proton [cytosol]
   Genes: SQQ_RS15615 and SQQ_RS15620 and unknown gene and SQQ_RS15635 and unknown gene and SQQ_RS15625 and unknown gene and SQQ_RS15630 and unknown gene

2. cytochrome oxidase bd (ubiquinol-8: 2 protons), EC 1.10.3.14
   2 proton [cytosol] + 0.5 O2 [cytosol] + Ubiquinol-8 [cytosol] -> Water [cytosol] + 2 proton [extracellular space] + Ubiquinone-8 [cytosol]
   Genes: 1157410.3.1729.peg or 1157410.3.1730_17.peg

3. frdo, EC 1.18.1.2
   Reduced ferredoxin + Nicotinamide adenine dinucleotide phosphate -> Oxidized ferredoxin + proton + Nicotinamide adenine dinucleotide phosphate - reduced  (cytosol)

4. hydrogenase (ubiquinone-8: 2 protons), EC 1.12.99.6
   Hydrogen [cytosol] + 2 proton [cytosol] + Ubiquinone-8 [cytosol] -> 2 proton [extracellular space] + Ubiquinol-8 [cytosol]
   Genes: unknown genes and SQQ_RS13415 and unknown genes

5. NADH dehydrogenase (ubiquinone-8 ), EC 1.6.5.3
   proton + Nicotinamide adenine dinucleotide - reduced + Ubiquinone-8 -> Nicotinamide adenine dinucleotide + Ubiquinol-8  (cytosol)
   Genes: SQQ_RS13385 or SQQ_RS04745

6. cytochrome oxidase bd (menaquinol-8: 2 protons), EC 1.10.3.12
   2 proton [cytosol] + Menaquinol 8 [cytosol] + 0.5 O2 [cytosol] -> Water [cytosol] + 2 proton [extracellular space] + Menaquinone 8 [cytosol]
   Genes: 1157410.3.1729.peg or 1157410.3.1730_17.peg

7. NADH dehydrogenase (menaquinone-8 & 0 protons), EC 1.6.5.3
   proton + Menaquinone 8 + Nicotinamide adenine dinucleotide - reduced -> Menaquinol 8 + Nicotinamide adenine dinucleotide  (cytosol)
   Genes: SQQ_RS04745 or SQQ_RS13385

8. Trimethylamine N-oxide reductase (menaquinol 8), EC 1.6.6.9
   proton + Menaquinol 8 + Trimethylamine N-oxide -> Water + Menaquinone 8 + trimethylamine  (cytosol)

9. bio1
   0.0079397 10-Formyltetrahydrofolate + 0.0079397 2-Demethylmenaquinone 8 + 0.0079397 5-Methyltetrahydrofolate + 0.0079397 acyl carrier protein + 0.0018061 Peptidoglycan polymer (n subunits) + 0.0079397 Adenosylcobalamin + 0.0018061 Anteisoheptadecanoyllipoteichoic acid (n=24), linked, unsubstituted + 0.0018061 Anteisoheptadecanoyllipoteichoic acid (n=24), linked, N-acetyl-D-glucosamine + 0.0018061 Anteisoheptadecanoyllipoteichoic acid (n=24), linked, D-alanine substituted + 0.0018061 Anteisoheptadecanoyllipoteichoic acid (n=24), linked, glucose substituted + 0.26756 L-alanine + 0.0079397 S-Adenosyl-L-methionine + 0.1934 L-arginine + 0.14833 L-asparagine + 0.14833 L-aspartate + 41.2914 ATP + 0.0079397 calcium(2+) + 0.0079397 Chloride + 0.0085871 cardiolipin (tetraoctadecanoyl, n-C18:0) + 0.0085871 cardiolipin (14-methyl-hexadecanoyl, anteiso-C17) + 0.0085871 cardiolipin (15-methyl-hexadecanoyl, iso-C17) + 0.0079397 Coenzyme A + 0.0079397 Co2+ + 0.026124 CTP + 0.0079397 Cu2+ + 0.056954 L-cysteine + 0.016691 dATP + 0.010186 dCTP + 0.010186 dGTP + DNA replication + 0.016691 dTTP + 0.0079397 Flavin adenine dinucleotide oxidized + 0.0079397 Fe2+ + 0.0079397 Fe3+ + 0.261 L-glutamine + 0.261 L-glutamate + 0.40933 Glycine + 0.0018061 glycerol teichoic acid (n=45), linked, unsubstituted + 0.0018061 glycerol teichoic acid (n=45), linked, D-ala substituted + 0.0018061 glycerol teichoic acid (n=45), linked, glucose substituted + 0.0079397 Reduced glutathione + 0.042403 GTP + 41.257 proton + 0.081948 L-histidine + 0.0018061 Isoheptadecanoyllipoteichoic acid (n=24), linked, unsubstituted + 0.0018061 Isoheptadecanoyllipoteichoic acid (n=24), linked, N-acetyl-D-glucosamine + 0.0018061 Isoheptadecanoyllipoteichoic acid (n=24), linked, D-alanine substituted + 0.0018061 Isoheptadecanoyllipoteichoic acid (n=24), linked, glucose substituted + 0.27043 L-isoleucine + 0.0079397 potassium + 0.34746 L-leucine + 0.3237 L-lysine + 0.1135 L-methionine + 0.0079397 magnesium + 0.0079397 Mn2+ + 0.0079397 Menaquinone 8 + 0.0079397 Nicotinamide adenine dinucleotide + 0.0079397 Nicotinamide adenine dinucleotide phosphate + 0.0085871 phosphatidylethanolamine (dioctadecanoyl, n-C18:0) + 0.0085871 Phosphatidylethanolamine (14-methyl-hexadecanoyl, anteiso-C17) + 0.0085871 Phosphatidylethanolamine (15-methyl-hexadecanoyl, iso-C17) + 0.0085871 Phosphatidylglycerol (dioctadecanoyl, n-C18:0) + 0.0085871 Phosphatidylglycerol (14-methyl-hexadecanoyl, anteiso-C17) + 0.0085871 Phosphatidylglycerol (15-methyl-hexadecanoyl, iso-C17) + 0.17619 L-phenylalanine + 0.0079397 Protoheme + 0.16103 L-proline + Protein biosynthesis + 0.0079397 Putrescine + 0.0079397 Pyridoxal 5-phosphate + 0.0079397 Ubiquinone-8 + 0.0079397 Riboflavin + RNA transcription + 0.21675 L-serine + 0.0079397 Siroheme + 0.0079397 sulfate + 0.0079397 Spermidine + 0.0018061 Stearoyllipoteichoic acid (n=24), linked, unsubstituted + 0.0018061 Stearoyllipoteichoic acid (n=24), linked, N-acetyl-D-glucosamine + 0.0018061 Stearoyllipoteichoic acid (n=24), linked, D-alanine substituted + 0.0018061 Stearoyllipoteichoic acid (n=24), linked, glucose substituted + 0.0018061 minor teichoic acid (acetylgalactosamine glucose phosphate, n=30) + 0.0079397 5,6,7,8-Tetrahydrofolate + 0.0079397 Thiamine diphosphate + 0.18684 L-threonine + 0.054496 L-tryptophan + 0.11104 L-tyrosine + 0.0018061 Undecaprenyl diphosphate + 0.028225 UTP + 0.30772 L-valine + 0.0079397 Zinc -> 0.0072242 Peptidoglycan polymer (n-1 subunits) + 41.257 ADP + 0.0079397 apoprotein + Produced biomass + 0.0079397 Cobinamide + 0.0079397 5,6-Dimethylbenzimidazole + 45.354 Water + 41.2491 hydrogenphosphate + 0.1849 Diphosphate  (cytosol)

10. NADH dehydrogenase (demethylmenaquinone-8 & 0 protons), EC 1.6.5.3
   2-Demethylmenaquinone 8 + proton + Nicotinamide adenine dinucleotide - reduced -> 2-Demethylmenaquinol 8 + Nicotinamide adenine dinucleotide  (cytosol)
   Genes: SQQ_RS04745 or SQQ_RS13385

11. Trimethylamine N-oxide reductase (demethylmenaquinol 8), EC 1.6.6.9
   2-Demethylmenaquinol 8 + proton + Trimethylamine N-oxide -> 2-Demethylmenaquinone 8 + Water + trimethylamine  (cytosol)